A KEGG organism pathway
Organism: Ruegeria conchae (Prokaryotes > Bacteria > Alphaproteobacteria > Ruegeria) (part 5 of 8)
The steps and any description are KEGG's general ones. This genome's genes are matched to them by orthology.

## Reaction sequence 74
(3) Phenylpyruvate <=> L-Phenylalanine. L-Phenylalanine + 2-Oxoglutarate <=> Phenylpyruvate + L-Glutamate (R00694, EC 2.6.1.1, 2.6.1.9). Catalysed by aspartate aminotransferase: K3740_06060; aspartate aminotransferase: K3740_18810; histidinol-phosphate aminotransferase: K3740_04905, hisC, K3740_13850, K3740_22470.

## Reaction sequence 75 (genes listed for only part of it)
(1) Putrescine <=> gamma-L-Glutamylputrescine. Reaction R07414. No gene is listed for this step.
(2) gamma-L-Glutamylputrescine <=> gamma-Glutamyl-gamma-aminobutyraldehyde. gamma-L-Glutamylputrescine + H2O + Oxygen <=> gamma-Glutamyl-gamma-aminobutyraldehyde + Ammonia + Hydrogen peroxide (R07415, EC 1.4.3.-). Catalysed by gamma-glutamylputrescine oxidase: K3740_06195.
(3) gamma-Glutamyl-gamma-aminobutyraldehyde <=> 4-(L-gamma-Glutamylamino)butanoate. gamma-Glutamyl-gamma-aminobutyraldehyde + NAD+ + H2O <=> 4-(L-gamma-Glutamylamino)butanoate + NADH + H+ (R07417, EC 1.2.1.99). Catalysed by 4-(gamma-glutamylamino)butanal dehydrogenase: K3740_09975, K3740_19475. Alternatively: gamma-Glutamyl-gamma-aminobutyraldehyde + NADP+ + H2O <=> 4-(L-gamma-Glutamylamino)butanoate + NADPH + H+ (R07418, EC 1.2.1.99). Catalysed by 4-(gamma-glutamylamino)butanal dehydrogenase: K3740_09975, K3740_19475.
(4) 4-(L-gamma-Glutamylamino)butanoate <=> 4-Aminobutanoate. Reaction R07419. No gene is listed for this step.

## Reaction sequence 76 (genes listed for only part of it)
(1) D-Ribulose 5-phosphate <=> D-Arabinose 5-phosphate. D-Arabinose 5-phosphate <=> D-Ribulose 5-phosphate (R01530, EC 5.3.1.13). Catalysed by arabinose-5-phosphate isomerase: K3740_19090.
(2) D-Arabinose 5-phosphate <=> 3-Deoxy-D-manno-octulosonate 8-phosphate. 3-Deoxy-D-manno-octulosonate 8-phosphate + Orthophosphate <=> Phosphoenolpyruvate + D-Arabinose 5-phosphate + H2O (R03254, EC 2.5.1.55). Catalysed by 2-dehydro-3-deoxyphosphooctonate aldolase (KDO 8-P synthase): kdsA (K3740_13170).
(3) 3-Deoxy-D-manno-octulosonate 8-phosphate <=> 3-Deoxy-D-manno-octulosonate. Reaction R03350. No gene is listed for this step.
(4) 3-Deoxy-D-manno-octulosonate <=> CMP-3-deoxy-D-manno-octulosonate. CTP + 3-Deoxy-D-manno-octulosonate <=> Diphosphate + CMP-3-deoxy-D-manno-octulosonate (R03351, EC 2.7.7.38). Catalysed by 3-deoxy-manno-octulosonate cytidylyltransferase (CMP-KDO synthetase): K3740_18405.

## Reaction sequence 77 (genes listed for only part of it)
(1) 3,4-Dihydroxyphenylacetate <=> 2-Hydroxy-5-carboxymethylmuconate semialdehyde. 3,4-Dihydroxyphenylacetate + Oxygen <=> 2-Hydroxy-5-carboxymethylmuconate semialdehyde (R03303, EC 1.13.11.15). Catalysed by 3,4-dihydroxyphenylacetate 2,3-dioxygenase: hpaD (K3740_22695).
(2) 2-Hydroxy-5-carboxymethylmuconate semialdehyde <=> 5-Carboxymethyl-2-hydroxymuconate. 2-Hydroxy-5-carboxymethylmuconate semialdehyde + NAD+ + H2O <=> 5-Carboxymethyl-2-hydroxymuconate + NADH + H+ (R04418, EC 1.2.1.60). Catalysed by 5-carboxymethyl-2-hydroxymuconic-semialdehyde dehydrogenase: hpaE (K3740_22690).
(3) 5-Carboxymethyl-2-hydroxymuconate <=> 5-Carboxy-2-oxohept-3-enedioate (R04379, EC 5.3.3.10). Catalysed by 5-carboxymethyl-2-hydroxymuconate isomerase: K3740_22685.
(4) 5-Carboxy-2-oxohept-3-enedioate <=> 2-Hydroxyhepta-2,4-dienedioate. Reaction R04380. No gene is listed for this step.
(5) 2-Hydroxyhepta-2,4-dienedioate <=> 2-Oxohept-3-enedioate. Reaction R04134. No gene is listed for this step.

## Reaction sequence 78 (genes listed for only part of it)
(1) Pyruvate <=> (R)-2-Methylmalate. Reaction R07399. No gene is listed for this step.
(2) (R)-2-Methylmalate <=> 2-Methylmaleate. (R)-2-Methylmalate <=> 2-Methylmaleate + H2O (R03896, EC 4.2.1.35). Catalysed by 3-isopropylmalate/(R)-2-methylmalate dehydratase large subunit: leuC; 3-isopropylmalate/(R)-2-methylmalate dehydratase small subunit: leuD.
(3) 2-Methylmaleate <=> D-erythro-3-Methylmalate. 2-Methylmaleate + H2O <=> D-erythro-3-Methylmalate (R03898, EC 4.2.1.35). Catalysed by 3-isopropylmalate/(R)-2-methylmalate dehydratase large subunit: leuC; 3-isopropylmalate/(R)-2-methylmalate dehydratase small subunit: leuD.
(4) D-erythro-3-Methylmalate <=> 2-Oxobutanoate. 2-Oxobutanoate + CO2 + NADH + H+ <=> D-erythro-3-Methylmalate + NAD+ (R00994, EC 1.1.1.85). Catalysed by 3-isopropylmalate dehydrogenase: leuB.

## Reaction sequence 79 (genes listed for only part of it)
(1) Hydroxyproline <=> cis-4-Hydroxy-D-proline (R03296, EC 5.1.1.8). Catalysed by 4-hydroxyproline epimerase: K3740_19375.
(2) cis-4-Hydroxy-D-proline <=> 1-Pyrroline-4-hydroxy-2-carboxylate. Reaction R11428. No gene is listed for this step.
(3) 1-Pyrroline-4-hydroxy-2-carboxylate <=> 2,5-Dioxopentanoate. 1-Pyrroline-4-hydroxy-2-carboxylate + H2O <=> 2,5-Dioxopentanoate + Ammonia (R02280, EC 3.5.4.22). Catalysed by 1-pyrroline-4-hydroxy-2-carboxylate deaminase: K3740_19380.
(4) 2,5-Dioxopentanoate <=> 2-Oxoglutarate. 2,5-Dioxopentanoate + NADP+ + H2O <=> 2-Oxoglutarate + NADPH + H+ (R00264, EC 1.2.1.3). Catalysed by aldehyde dehydrogenase (NAD+): K3740_16430, K3740_16590, K3740_16910.

## Reaction sequence 80 (genes listed for only part of it)
(1) S,S-Dimethyl-beta-propiothetin <=> 3-(Methylthio)propanoate. S,S-Dimethyl-beta-propiothetin + Tetrahydrofolate <=> 3-(Methylthio)propanoate + 5-Methyltetrahydrofolate (R10333, EC 2.1.1.269). Catalysed by dimethylsulfoniopropionate demethylase: K3740_08065.
(2) 3-(Methylthio)propanoate <=> 3-(Methylthio)propanoyl-CoA. ATP + 3-(Methylthio)propanoate + CoA <=> AMP + Diphosphate + 3-(Methylthio)propanoyl-CoA (R10820, EC 6.2.1.44). Catalysed by 3-(methylthio)propionyl---CoA ligase: K3740_03645, K3740_09290.
(3) 3-(Methylthio)propanoyl-CoA <=> 3-(Methylthio)acryloyl-CoA. 3-(Methylthio)propanoyl-CoA + Acceptor <=> 3-(Methylthio)acryloyl-CoA + Reduced acceptor (R11130, EC 1.3.99.41). Catalysed by 3-(methylsulfanyl)propanoyl-CoA dehydrogenase: K3740_01190, K3740_05590.
(4) 3-(Methylthio)acryloyl-CoA <=> Methanethiol + Acetaldehyde. Reaction R10936. No gene is listed for this step.

## Reaction sequence 81 (genes listed for only part of it)
(1) 1,6-Anhydro-N-acetyl-beta-muramate <=> N-Acetylmuramic acid 6-phosphate. ATP + 1,6-Anhydro-N-acetyl-beta-muramate + H2O <=> ADP + N-Acetylmuramic acid 6-phosphate (R12755, EC 2.7.1.170). Catalysed by anhydro-N-acetylmuramic acid kinase: K3740_09930.
(2) N-Acetylmuramic acid 6-phosphate <=> N-Acetylmuramate. Reaction R11785. No gene is listed for this step.
(3) N-Acetylmuramate <=> N-Acetylmuramic acid alpha-1-phosphate. N-Acetylmuramate + ATP <=> N-Acetylmuramic acid alpha-1-phosphate + ADP (R11024, EC 2.7.1.221). Catalysed by N-acetylmuramate 1-kinase: K3740_18095.
(4) N-Acetylmuramic acid alpha-1-phosphate <=> UDP-N-acetylmuramate. N-Acetylmuramic acid alpha-1-phosphate + UTP <=> UDP-N-acetylmuramate + Diphosphate (R11025, EC 2.7.7.99). Catalysed by N-acetyl-alpha-D-muramate 1-phosphate uridylyltransferase: K3740_18100.

## Reaction sequence 82 (genes listed for only part of it)
(1) L-Methionine <=> S-Adenosyl-L-methionine. Orthophosphate + Diphosphate + S-Adenosyl-L-methionine <=> ATP + L-Methionine + H2O (R00177, EC 2.5.1.6). Catalysed by S-adenosylmethionine synthetase: metK (K3740_14510).
(2) S-Adenosyl-L-methionine <=> S-Adenosyl-L-homocysteine. Reaction R04858. No gene is listed for this step.
(3) S-Adenosyl-L-homocysteine <=> L-Homocysteine. S-Adenosyl-L-homocysteine + H2O <=> Adenosine + L-Homocysteine (R00192, EC 3.13.2.1). Catalysed by adenosylhomocysteinase: ahcY (K3740_18030).
(4) L-Serine + L-Homocysteine <=> L-Cystathionine. Reaction R01290. No gene is listed for this step.

## Reaction sequence 83 (genes listed for only part of it)
(1) L-Arginine <=> Agmatine. L-Arginine <=> Agmatine + CO2 (R00566, EC 4.1.1.19). Catalysed by arginine decarboxylase: speA (K3740_04355).
(2) Agmatine <=> Putrescine. Agmatine + H2O <=> Putrescine + Urea (R01157, EC 3.5.3.11). Catalysed by agmatinase: speB (K3740_05380), speB (K3740_09860).
(3) New starting compound: S-Adenosyl-L-methionine <=> S-Adenosylmethioninamine. Reaction R00178. No gene is listed for this step.
(4) S-Adenosylmethioninamine + Putrescine <=> Spermidine. Reaction R01920. No gene is listed for this step.

## Reaction sequence 84 (genes listed for only part of it)
(1) alpha-D-Glucose <=> alpha-D-Glucose 6-phosphate. Reaction R01786 or R02189. No gene is listed for this step.
(2) alpha-D-Glucose 6-phosphate <=> D-Glucose 1-phosphate. D-Glucose 1-phosphate <=> alpha-D-Glucose 6-phosphate (R00959, EC 5.4.2.2). Catalysed by phosphomannomutase / phosphoglucomutase: K3740_13175.
(3) D-Glucose 1-phosphate <=> UDP-glucose. UTP + D-Glucose 1-phosphate <=> Diphosphate + UDP-glucose (R00289, EC 2.7.7.9). Catalysed by UTP--glucose-1-phosphate uridylyltransferase: galU (K3740_22270).

## Reaction sequence 85 (genes listed for only part of it)
(1) Catechol <=> cis,cis-Muconate. Reaction R00817. No gene is listed for this step.
(2) cis,cis-Muconate <=> (S)-5-Oxo-2,5-dihydrofuran-2-acetate (R06989, EC 5.5.1.1). Catalysed by muconate cycloisomerase: K3740_22660.
(3) (S)-5-Oxo-2,5-dihydrofuran-2-acetate <=> 2-Oxo-2,3-dihydrofuran-5-acetate. Reaction R06990. No gene is listed for this step.
(4) 2-Oxo-2,3-dihydrofuran-5-acetate <=> 3-Oxoadipate. 2-Oxo-2,3-dihydrofuran-5-acetate + H2O <=> 3-Oxoadipate (R02991, EC 3.1.1.24). Catalysed by 3-oxoadipate enol-lactonase: pcaD (K3740_14605).

## Further reactions
  (25R)-3alpha,7alpha,12alpha-Trihydroxy-5beta-cholestan-26-oyl-CoA <=> (25S)-3alpha,7alpha,12alpha-Trihydroxy-5beta-cholestan-26-oyl-CoA (R08734, EC 5.1.99.4). Catalysed by alpha-methylacyl-CoA racemase: K3740_00915.
  (25R)-3alpha,7alpha-Dihydroxy-5beta-cholestanoyl-CoA <=> (25S)-3alpha,7alpha-Dihydroxy-5beta-cholestanoyl-CoA (R08739, EC 5.1.99.4). Catalysed by alpha-methylacyl-CoA racemase: K3740_00915.
  Pyruvate <=> Oxaloacetate. ATP + Pyruvate + HCO3- <=> ADP + Orthophosphate + Oxaloacetate (R00344, EC 6.4.1.1). Catalysed by pyruvate carboxylase: K3740_05215.
  2-Oxoglutarate <=> L-Glutamate. L-Glutamate + NADP+ + H2O <=> 2-Oxoglutarate + Ammonia + NADPH + H+ (R00248, EC 1.4.1.13, 1.4.1.3). Catalysed by glutamate dehydrogenase (NAD(P)+): K3740_11045; glutamate synthase (NADPH) large chain: gltB (K3740_18625); glutamate synthase (NADPH) small chain: K3740_18620.
  5'-Methylthioadenosine <=> S-Methyl-5-thio-D-ribose 1-phosphate. 5'-Methylthioadenosine + Orthophosphate <=> Adenine + S-Methyl-5-thio-D-ribose 1-phosphate (R01402, EC 2.4.2.28). Catalysed by 5'-methylthioadenosine phosphorylase: K3740_13930; purine-nucleoside/S-methyl-5'-thioadenosine phosphorylase / adenosine deaminase: pgeF.
  (S)-3-Hydroxy-3-methylglutaryl-CoA <=> (R)-Mevalonate. (R)-Mevalonate + CoA + 2 NADP+ <=> (S)-3-Hydroxy-3-methylglutaryl-CoA + 2 NADPH + 2 H+ (R02082, EC 1.1.1.34). Catalysed by hydroxymethylglutaryl-CoA reductase (NADPH): K3740_08385.
  Phosphoenolpyruvate <=> Pyruvate. ATP + Pyruvate <=> ADP + Phosphoenolpyruvate (R00200, EC 2.7.1.40). Catalysed by pyruvate kinase: pyk (K3740_00800).
  5-Oxopentanoate <=> Glutarate. 5-Oxopentanoate + NAD+ + H2O <=> Glutarate + NADH + H+ (R02401, EC 1.2.1.20). Catalysed by succinate-semialdehyde dehydrogenase / glutarate-semialdehyde dehydrogenase: K3740_15020, K3740_17910.
  Glutaryl-CoA <=> Crotonoyl-CoA. Glutaryl-CoA + Electron-transferring flavoprotein <=> Crotonoyl-CoA + Reduced electron-transferring flavoprotein + CO2 (R02488, EC 1.3.8.6). Catalysed by glutaryl-CoA dehydrogenase: K3740_08510.
  Delta1-Piperideine-2-carboxylate <=> L-Pipecolate. L-Pipecolate + NADP+ <=> Delta1-Piperideine-2-carboxylate + NADPH + H+ (R02203, EC 1.5.1.21). Catalysed by delta1-piperideine-2-carboxylate reductase: K3740_22610.
  L-Pipecolate <=> (S)-2,3,4,5-Tetrahydropyridine-2-carboxylate. (S)-2,3,4,5-Tetrahydropyridine-2-carboxylate <=> L-Pipecolate (R08414). Catalysed by L-pipecolate oxidase: K3740_15260.
  L-2-Aminoadipate 6-semialdehyde <=> L-2-Aminoadipate (R13037). Catalysed by L-aminoadipate-semialdehyde dehydrogenase: K3740_18775.
  N6-(L-1,3-Dicarboxypropyl)-L-lysine <=> L-Lysine. N6-(L-1,3-Dicarboxypropyl)-L-lysine + NAD+ + H2O <=> L-Lysine + 2-Oxoglutarate + NADH + H+ (R00715, EC 1.5.1.7). Catalysed by saccharopine dehydrogenase (NAD+, L-lysine forming): K3740_16350.
  2-Phosphoglycolate <=> Glycolate. 2-Phosphoglycolate + H2O <=> Glycolate + Orthophosphate (R01334, EC 3.1.3.18). Catalysed by phosphoglycolate phosphatase: K3740_02585, K3740_11845, K3740_12065, gph (K3740_15325).
  Glycolate + Oxygen <=> Glyoxylate + Hydrogen peroxide (R00475, EC 1.1.3.15). Catalysed by glycolate dehydrogenase FAD-linked subunit: K3740_18910; glycolate dehydrogenase FAD-binding subunit: K3740_18915; glycolate dehydrogenase iron-sulfur subunit: glcF (K3740_18920).
  Glyoxylate + L-Glutamate <=> 2-Oxoglutarate + Glycine. Glycine + 2-Oxoglutarate <=> Glyoxylate + L-Glutamate (R00372, EC 2.6.1.44). Catalysed by alanine-glyoxylate transaminase / serine-glyoxylate transaminase / serine-pyruvate transaminase: K3740_13855.
  Glyoxylate <=> Glycine. L-Alanine + Glyoxylate <=> Pyruvate + Glycine (R00369, EC 2.6.1.44). Catalysed by alanine-glyoxylate transaminase / serine-glyoxylate transaminase / serine-pyruvate transaminase: K3740_13855.
  Hydroxypyruvate <=> D-Glycerate. D-Glycerate + NADP+ <=> Hydroxypyruvate + NADPH + H+ (R01392, EC 1.1.1.79, 1.1.1.81). Catalysed by glyoxylate/hydroxypyruvate reductase: K3740_01890.
  1-Deoxy-D-xylulose 5-phosphate + Iminoglycine + Thiocarboxy-[sulfur-carrier protein] <=> 2-[(2R,5Z)-2-Carboxy-4-methylthiazol-5(2H)-ylidene]ethyl phosphate. 1-Deoxy-D-xylulose 5-phosphate + Iminoglycine + Thiocarboxy-[sulfur-carrier protein] <=> 2-[(2R,5Z)-2-Carboxy-4-methylthiazol-5(2H)-ylidene]ethyl phosphate + Sulfur-carrier protein + 2 H2O (R10247, EC 2.8.1.10). Catalysed by thiazole synthase: K3740_03620.
  Aminoimidazole ribotide <=> 4-Amino-2-methyl-5-(phosphooxymethyl)pyrimidine. Aminoimidazole ribotide + S-Adenosyl-L-methionine <=> 4-Amino-2-methyl-5-(phosphooxymethyl)pyrimidine + 5'-Deoxyadenosine + L-Methionine + Formate + CO (R03472, EC 4.1.99.17). Catalysed by phosphomethylpyrimidine synthase: thiC (K3740_03635).
  4-Amino-5-hydroxymethyl-2-methylpyrimidine diphosphate + 2-(2-Carboxy-4-methylthiazol-5-yl)ethyl phosphate <=> Thiamin monophosphate. 4-Amino-5-hydroxymethyl-2-methylpyrimidine diphosphate + 2-(2-Carboxy-4-methylthiazol-5-yl)ethyl phosphate <=> Thiamin monophosphate + Diphosphate + CO2 (R10712, EC 2.5.1.3). Catalysed by thiamine-phosphate pyrophosphorylase: K3740_03615, K3740_09370.
  Demethylmenaquinol <=> Menaquinol. Demethylmenaquinol + S-Adenosyl-L-methionine <=> Menaquinol + S-Adenosyl-L-homocysteine (R09736, EC 2.1.1.163). Catalysed by demethylmenaquinone methyltransferase / 2-methoxy-6-polyprenyl-1,4-benzoquinol methylase: ubiE.
  D-Xylulose <=> D-Xylulose 5-phosphate. ATP + D-Xylulose <=> ADP + D-Xylulose 5-phosphate (R01639, EC 2.7.1.17). Catalysed by xylulokinase: K3740_04465, xylB (K3740_20430).
  trans-Cinnamate <=> cis-3-(3-Carboxyethenyl)-3,5-cyclohexadiene-1,2-diol. trans-Cinnamate + Oxygen + NADH + H+ <=> cis-3-(3-Carboxyethenyl)-3,5-cyclohexadiene-1,2-diol + NAD+ (R06783, EC 1.14.12.19). Catalysed by 3-phenylpropionate/trans-cinnamate dioxygenase ferredoxin reductase component: K3740_16735.
  trans-3-Hydroxycinnamate <=> trans-2,3-Dihydroxycinnamate. trans-3-Hydroxycinnamate + Oxygen + NADH + H+ <=> trans-2,3-Dihydroxycinnamate + H2O + NAD+ (R06787, EC 1.14.13.127). Catalysed by 3-(3-hydroxy-phenyl)propionate hydroxylase: K3740_03105, K3740_03670.
  Coproporphyrin III <=> Fe-coproporphyrin III. Fe-coproporphyrin III + 2 H+ <=> Coproporphyrin III + Fe2+ (R11329, EC 4.99.1.9). Catalysed by protoporphyrin/coproporphyrin ferrochelatase: hemH.
  Glycine <=> Iminoglycine. Glycine + Oxygen <=> Iminoglycine + Hydrogen peroxide (R07463, EC 1.4.3.19). Catalysed by glycine oxidase: K3740_03630, K3740_15690.
  (Z)-But-2-ene-1,2,3-tricarboxylate <=> (2S,3R)-3-Hydroxybutane-1,2,3-tricarboxylate. (2S,3R)-3-Hydroxybutane-1,2,3-tricarboxylate <=> (Z)-But-2-ene-1,2,3-tricarboxylate + H2O (R04425, EC 4.2.1.99). Catalysed by aconitate hydratase 2 / 2-methylisocitrate dehydratase: K3740_19640; aconitate hydratase A / 2-methylisocitrate dehydratase: acnA.
  Oxaloacetate <=> L-Aspartate. L-Aspartate + 2-Oxoglutarate <=> Oxaloacetate + L-Glutamate (R00355, EC 2.6.1.1). Catalysed by aspartate aminotransferase: K3740_06060; aspartate aminotransferase: K3740_18810.
  Glycine <=> 5-Aminolevulinate. Succinyl-CoA + Glycine <=> 5-Aminolevulinate + CoA + CO2 (R00830, EC 2.3.1.37). Catalysed by 5-aminolevulinate synthase: hemA (K3740_10330), hemA (K3740_17580).
  N-Acetyl-L-citrulline <=> L-Citrulline. N-Acetyl-L-citrulline + H2O <=> Acetate + L-Citrulline (R09107, EC 3.5.1.16). Catalysed by acetylornithine deacetylase: argE.
  Anthraniloyl-CoA <=> 2-Methylquinolin-4-ol. Anthraniloyl-CoA + 2 Malonyl-CoA <=> 2-Methylquinolin-4-ol + 3 CO2 + 3 CoA (R12049, EC 2.3.1.-). Catalysed by acyl carrier protein: K3740_08640, K3740_10535.
  Indoleglycerol phosphate <=> Indole. Indoleglycerol phosphate <=> Indole + D-Glyceraldehyde 3-phosphate (R02340, EC 4.2.1.20). Catalysed by tryptophan synthase alpha chain: trpA; tryptophan synthase beta chain: trpB.
  Acetate <=> Acetyl-CoA. ATP + Acetate + CoA <=> AMP + Diphosphate + Acetyl-CoA (R00235, EC 6.2.1.1). Catalysed by acetyl-CoA synthetase: acs (K3740_07075), K3740_12045.
  5,10-Methylenetetrahydrofolate <=> 5-Methyltetrahydrofolate. 5-Methyltetrahydrofolate + NAD+ <=> 5,10-Methylenetetrahydrofolate + NADH + H+ (R07168, EC 1.5.1.54). Catalysed by methylenetetrahydrofolate reductase (NADH): K3740_08905, metF (K3740_13130).
  Thiamin monophosphate <=> Thiamine. Thiamin monophosphate + H2O <=> Thiamine + Orthophosphate (R02135, EC 3.1.3.100). Catalysed by ribosome biogenesis GTPase / thiamine phosphate phosphatase: rsgA (K3740_15570).
  Thiamine <=> Thiamin diphosphate. ATP + Thiamine <=> AMP + Thiamin diphosphate (R00619, EC 2.7.6.2). Catalysed by thiamine pyrophosphokinase: K3740_06315.
  L-Tryptophan <=> Tryptamine. L-Tryptophan <=> Tryptamine + CO2 (R00685, EC 4.1.1.105, 4.1.1.28). Catalysed by aromatic-L-amino-acid/L-tryptophan decarboxylase: K3740_16575, K3740_17880.
  UDP-N-acetyl-alpha-D-glucosamine <=> UDP-2-acetamido-2,6-dideoxy-beta-L-arabino-hexos-4-ulose. UDP-N-acetyl-alpha-D-glucosamine <=> UDP-2-acetamido-2,6-dideoxy-beta-L-arabino-hexos-4-ulose + H2O (R09697, EC 4.2.1.115). Catalysed by UDP-N-acetylglucosamine 4,6-dehydratase: pseB (K3740_12960).
  2-trans,6-trans-Farnesal <=> Farnesoic acid. 2-trans,6-trans-Farnesal + NAD+ + H2O <=> Farnesoic acid + NADH + H+ (R08146, EC 1.2.1.3). Catalysed by aldehyde dehydrogenase (NAD+): K3740_16430, K3740_16590, K3740_16910.
  (S)-Malate <=> Glyoxylate. (S)-Malate + CoA <=> Acetyl-CoA + H2O + Glyoxylate (R00472, EC 2.3.3.9). Catalysed by malate synthase: K3740_12200.
  Dethiobiotin <=> Biotin. Dethiobiotin + Sulfur donor + 2 S-Adenosyl-L-methionine + 2 e- + 2 H+ <=> Biotin + 2 L-Methionine + 2 5'-Deoxyadenosine (R01078, EC 2.8.1.6). Catalysed by biotin synthase: bioB (K3740_16170).
  Naphthalene <=> cis-1,2-Dihydronaphthalene-1,2-diol. Naphthalene + Oxygen + NADH + H+ <=> cis-1,2-Dihydronaphthalene-1,2-diol + NAD+ (R02968, EC 1.14.12.12). Catalysed by naphthalene 1,2-dioxygenase ferredoxin component: K3740_22565.
  5-Hydroxyisourate <=> 5-Hydroxy-2-oxo-4-ureido-2,5-dihydro-1H-imidazole-5-carboxylate. 5-Hydroxyisourate + H2O <=> 5-Hydroxy-2-oxo-4-ureido-2,5-dihydro-1H-imidazole-5-carboxylate (R06601, EC 3.5.2.17). Catalysed by 5-hydroxyisourate hydrolase: uraH (K3740_14365).
  (S)-Allantoin <=> Allantoate. (S)-Allantoin + H2O <=> Allantoate (R02425, EC 3.5.2.5). Catalysed by allantoinase: puuE (K3740_14360).
  Maleic acid <=> Fumarate (R01087, EC 5.2.1.1). Catalysed by maleate isomerase: K3740_04910.
  L-Threonine <=> 2-Oxobutanoate. L-Threonine <=> 2-Oxobutanoate + Ammonia (R00996, EC 4.3.1.19). Catalysed by threonine dehydratase: K3740_14600, K3740_16185, ilvA.
  L-Cystathionine <=> L-Cysteine. L-Cystathionine + H2O <=> L-Cysteine + Ammonia + 2-Oxobutanoate (R01001, EC 4.4.1.1). Catalysed by cystathionine gamma-lyase: K3740_16195.
  L-Tyrosine <=> Tyramine. L-Tyrosine <=> Tyramine + CO2 (R00736, EC 4.1.1.28). Catalysed by aromatic-L-amino-acid/L-tryptophan decarboxylase: K3740_16575, K3740_17880.
  Ammonia <=> L-Glutamine. ATP + L-Glutamate + Ammonia <=> ADP + Orthophosphate + L-Glutamine (R00253, EC 6.3.1.2). Catalysed by glutamine synthetase: K3740_03165, K3740_06200, K3740_06210, K3740_09615, glnA (K3740_10615), K3740_19715, glnT (K3740_20105).
  (2R)-3-Sulfolactate <=> 3-Sulfopyruvate. (2R)-3-Sulfolactate + NAD+ <=> 3-Sulfopyruvate + NADH + H+ (R07136, EC 1.1.1.37). Catalysed by malate dehydrogenase: mdh.
  3-Sulfopyruvate <=> Sulfoacetaldehyde. 3-Sulfopyruvate <=> Sulfoacetaldehyde + CO2 (R05774, EC 4.1.1.79). Catalysed by sulfopyruvate decarboxylase subunit alpha: comD (K3740_11120); sulfopyruvate decarboxylase subunit beta: comE (K3740_11115).
  L-Arginine <=> L-Ornithine + Urea. L-Arginine + H2O <=> L-Ornithine + Urea (R00551, EC 3.5.3.1). Catalysed by arginase: speB (K3740_03985), rocF (K3740_07105).
  N(gamma)-Acetyldiaminobutyrate <=> Ectoine. N(gamma)-Acetyldiaminobutyrate <=> H2O + Ectoine (R06979, EC 4.2.1.108). Catalysed by L-ectoine synthase: K3740_21775.
  3-Oxopropanoate <=> Acetyl-CoA. 3-Oxopropanoate + CoA + NAD+ <=> Acetyl-CoA + CO2 + NADH + H+ (R00705, EC 1.2.1.18, 1.2.1.27). Catalysed by malonate-semialdehyde dehydrogenase (acetylating) / methylmalonate-semialdehyde dehydrogenase: K3740_07785.
  3-Oxopropanoate <=> Acetyl-CoA. 3-Oxopropanoate + CoA + NADP+ <=> Acetyl-CoA + CO2 + NADPH + H+ (R00706, EC 1.2.1.18). Catalysed by malonate-semialdehyde dehydrogenase (acetylating) / methylmalonate-semialdehyde dehydrogenase: K3740_07785.
  O-Phospho-L-homoserine <=> L-Threonine. O-Phospho-L-homoserine + H2O <=> L-Threonine + Orthophosphate (R01466, EC 4.2.3.1). Catalysed by threonine synthase: thrC (K3740_13980).
  Reduced FMN <=> FMN. Reduced FMN + NAD+ <=> FMN + NADH + H+ (R05705, EC 1.5.1.42). Catalysed by sulfoquinovose monooxygenase component: K3740_07040.
  Trimethylamine <=> 2-(Methylthio)ethanesulfonate. Trimethylamine + Coenzyme M <=> 2-(Methylthio)ethanesulfonate + Dimethylamine (R09124, EC 2.1.1.250). Catalysed by trimethylamine---corrinoid protein Co-methyltransferase: K3740_03335, K3740_07470, K3740_08320, K3740_09100, K3740_09950, K3740_11840, K3740_14660, K3740_22420, K3740_22615.
  D-Galacturonate <=> D-Tagaturonate (R01983, EC 5.3.1.12). Catalysed by glucuronate isomerase: uxaC.
  Acetoacetate <=> (R)-3-Hydroxybutanoate. (R)-3-Hydroxybutanoate + NAD+ <=> Acetoacetate + NADH + H+ (R01361, EC 1.1.1.30). Catalysed by 3-hydroxybutyrate dehydrogenase: K3740_09395.
  (Z)-3-Ureidoacrylate peracid <=> (Z)-3-Peroxyaminoacrylate. (Z)-3-Ureidoacrylate peracid + H2O <=> (Z)-3-Peroxyaminoacrylate + Carbamate (R09947, EC 3.5.1.110). Catalysed by ureidoacrylate peracid hydrolase: K3740_03180.
  3-Aminopropanal <=> beta-Alanine. 3-Aminopropanal + NAD+ + H2O <=> beta-Alanine + NADH + H+ (R00904, EC 1.2.1.3). Catalysed by aldehyde dehydrogenase (NAD+): K3740_16430, K3740_16590, K3740_16910.
  S,S-Dimethyl-beta-propiothetin <=> Dimethyl sulfide + Acrylic acid (R02574, EC 4.4.1.3). Catalysed by dimethylpropiothetin dethiomethylase: K3740_13665; dimethylpropiothetin dethiomethylase: K3740_10640.
  1D-myo-Inositol 3-phosphate <=> myo-Inositol. 1D-myo-Inositol 3-phosphate + H2O <=> myo-Inositol + Orthophosphate (R01187, EC 3.1.3.25). Catalysed by myo-inositol-1(or 4)-monophosphatase: K3740_13120, K3740_15955, K3740_17265.
  Glycerone <=> Glycerone phosphate. ATP + Glycerone <=> ADP + Glycerone phosphate (R01011, EC 2.7.1.29). Catalysed by glycerone kinase: K3740_20470.
  N4-Acetylaminobutanal <=> 4-Acetamidobutanoate. N4-Acetylaminobutanal + NAD+ + H2O <=> 4-Acetamidobutanoate + NADH + H+ (R05050, EC 1.2.1.3). Catalysed by aldehyde dehydrogenase (NAD+): K3740_16430, K3740_16590, K3740_16910.
  5-Hydroxy-L-tryptophan <=> Serotonin. 5-Hydroxy-L-tryptophan <=> Serotonin + CO2 (R02701, EC 4.1.1.28). Catalysed by aromatic-L-amino-acid/L-tryptophan decarboxylase: K3740_16575, K3740_17880.
  3,4-Dihydroxy-L-phenylalanine <=> Dopamine. 3,4-Dihydroxy-L-phenylalanine <=> Dopamine + CO2 (R02080, EC 4.1.1.28). Catalysed by aromatic-L-amino-acid/L-tryptophan decarboxylase: K3740_16575, K3740_17880.
  Sulfate <=> Adenylyl sulfate. ATP + Sulfate <=> Diphosphate + Adenylyl sulfate (R00529, EC 2.7.7.4). Catalysed by sulfate adenylyltransferase: K3740_13390.
  3'-Phosphoadenylyl sulfate <=> Sulfite. Thioredoxin + 3'-Phosphoadenylyl sulfate <=> Thioredoxin disulfide + Sulfite + Adenosine 3',5'-bisphosphate (R02021, EC 1.8.4.8). Catalysed by phosphoadenosine phosphosulfate reductase: K3740_07595.
  Sulfite <=> Hydrogen sulfide. Hydrogen sulfide + 3 NADP+ + 3 H2O <=> Sulfite + 3 NADPH + 3 H+ (R00858, EC 1.8.1.2). Catalysed by sulfite reductase (NADPH) hemoprotein beta-component: K3740_07600.
  UDP-alpha-D-galactose <=> UDP-glucose. UDP-glucose <=> UDP-alpha-D-galactose (R00291, EC 5.1.3.2). Catalysed by UDP-glucose 4-epimerase: galE (K3740_18400), galE (K3740_21190).
  1-Acyl-sn-glycerol 3-phosphate <=> Phosphatidate. Phosphatidate + CoA <=> 1-Acyl-sn-glycerol 3-phosphate + Acyl-CoA (R02241, EC 2.3.1.51). Catalysed by 1-acyl-sn-glycerol-3-phosphate acyltransferase: K3740_01400.
  (S)-1-Pyrroline-5-carboxylate <=> L-Proline. L-Proline + NAD+ <=> (S)-1-Pyrroline-5-carboxylate + NADH + H+ (R01248, EC 1.5.1.2). Catalysed by pyrroline-5-carboxylate reductase: proC.
  Ectoine <=> N(alpha)-Acetyl-L-2,4-diaminobutyrate. Ectoine + H2O <=> N(alpha)-Acetyl-L-2,4-diaminobutyrate (R09800, EC 3.5.4.44). Catalysed by ectoine hydrolase: K3740_11545.
  4-Amino-5-hydroxymethyl-2-methylpyrimidine diphosphate + 4-Methyl-5-(2-phosphooxyethyl)thiazole <=> Thiamin monophosphate. 4-Amino-5-hydroxymethyl-2-methylpyrimidine diphosphate + 4-Methyl-5-(2-phosphooxyethyl)thiazole <=> Diphosphate + Thiamin monophosphate (R03223, EC 2.5.1.3). Catalysed by thiamine-phosphate pyrophosphorylase: K3740_03615, K3740_09370.
  Prephenate <=> 3-(4-Hydroxyphenyl)pyruvate. Prephenate + NAD+ <=> 3-(4-Hydroxyphenyl)pyruvate + CO2 + NADH + H+ (R01728, EC 1.3.1.12). Catalysed by cyclohexadieny/prephenate dehydrogenase: K3740_13595.
  Succinate semialdehyde <=> Succinate. Succinate semialdehyde + NAD+ + H2O <=> Succinate + NADH + H+ (R00713, EC 1.2.1.16). Catalysed by succinate-semialdehyde dehydrogenase / glutarate-semialdehyde dehydrogenase: K3740_15020, K3740_17910.
  Succinate semialdehyde <=> Succinate. Succinate semialdehyde + NADP+ + H2O <=> Succinate + NADPH + H+ (R00714, EC 1.2.1.16, 1.2.1.79). Catalysed by succinate-semialdehyde dehydrogenase / glutarate-semialdehyde dehydrogenase: K3740_15020, K3740_17910.
  L-Arogenate <=> L-Tyrosine. L-Arogenate + NAD+ <=> L-Tyrosine + CO2 + NADH + H+ (R00732, EC 1.3.1.43). Catalysed by cyclohexadieny/prephenate dehydrogenase: K3740_13595.
  Phosphatidate <=> CDP-diacylglycerol. CTP + Phosphatidate <=> Diphosphate + CDP-diacylglycerol (R01799, EC 2.7.7.41). Catalysed by phosphatidate cytidylyltransferase: K3740_08085.
  Siroheme <=> 12,18-Didecarboxysiroheme. Siroheme <=> 12,18-Didecarboxysiroheme + 2 CO2 (R12000, EC 4.1.1.111). Catalysed by siroheme decarboxylase: K3740_17655, K3740_17660, K3740_17665.
  L-Ornithine <=> D-Ornithine (R00672, EC 5.1.1.12). Catalysed by ornithine racemase: K3740_20810.
  L-Arogenate <=> L-Phenylalanine. L-Arogenate <=> L-Phenylalanine + H2O + CO2 (R00691, EC 4.2.1.51, 4.2.1.91). Catalysed by cyclohexadienyl dehydratase: K3740_22100; prephenate dehydratase: K3740_15535.
  6-Dehydro-D-glucose <=> D-Glucose. D-Glucose + NADP+ <=> 6-Dehydro-D-glucose + NADPH + H+ (R12997, EC 1.1.1.432). Catalysed by 6-dehydroglucose reductase: K3740_15365.
  D-Glucose 1-phosphate <=> D-Glucose 6-phosphate (R08639, EC 5.4.2.2). Catalysed by phosphomannomutase / phosphoglucomutase: K3740_13175.
  D-Arginine <=> 5-Guanidino-2-oxopentanoate. D-Arginine + Acceptor + H2O <=> 5-Guanidino-2-oxopentanoate + Ammonia + Reduced acceptor (R11018, EC 1.4.99.6). Catalysed by D-arginine dehydrogenase: K3740_12610.
  Hexadecanoic acid <=> Palmitoyl-CoA. ATP + Hexadecanoic acid + CoA <=> AMP + Palmitoyl-CoA + Diphosphate (R01280, EC 6.2.1.3). Catalysed by long-chain-fatty-acid---CoA ligase: K3740_08245, K3740_18475.
  Ubiquinone + NADH + H+ => Ubiquinol + NAD+. Ubiquinone + NADH + H+ + 4 H+ <=> Ubiquinol + NAD+ + 4 H+ (R11945, EC 7.1.1.2). Catalysed by NADH-quinone oxidoreductase subunit A: K3740_12010; NADH-quinone oxidoreductase subunit B: K3740_12005; NADH-quinone oxidoreductase subunit C: K3740_12000; NADH-quinone oxidoreductase subunit D: K3740_11990; NADH-quinone oxidoreductase subunit E: nuoE (K3740_11985); NADH-quinone oxidoreductase subunit F: nuoF (K3740_11975); NADH-quinone oxidoreductase subunit G: nuoG (K3740_11950); NADH-quinone oxidoreductase subunit H: nuoH (K3740_11940); NADH-quinone oxidoreductase subunit I: nuoI (K3740_11935); NADH-quinone oxidoreductase subunit J: K3740_11925; NADH-quinone oxidoreductase subunit K: nuoK (K3740_11920); NADH-quinone oxidoreductase subunit L: nuoL (K3740_11915); NADH-quinone oxidoreductase subunit M: K3740_11910; NADH-quinone oxidoreductase subunit N: nuoN (K3740_11905).
  D-Ribose 5-phosphate <=> 5-Phospho-alpha-D-ribose 1-diphosphate. ATP + D-Ribose 5-phosphate <=> AMP + 5-Phospho-alpha-D-ribose 1-diphosphate (R01049, EC 2.7.6.1). Catalysed by ribose-phosphate pyrophosphokinase: K3740_13510.
  Salicylate <=> 2,5-Dihydroxybenzoate. Salicylate + NADH + Oxygen + H+ <=> 2,5-Dihydroxybenzoate + NAD+ + H2O (R07709, EC 1.14.13.172). Catalysed by naphthalene 1,2-dioxygenase ferredoxin component: K3740_22565.
  Salicylate <=> 2,5-Dihydroxybenzoate. Salicylate + NADPH + Oxygen + H+ <=> 2,5-Dihydroxybenzoate + NADP+ + H2O (R07710, EC 1.14.13.172). Catalysed by naphthalene 1,2-dioxygenase ferredoxin component: K3740_22565.
  2-Oxoadipate <=> Glutaryl-CoA. 2-Oxoadipate + CoA + NAD+ <=> Glutaryl-CoA + CO2 + NADH + H+ (R01933, EC 1.2.1.-). Catalysed by dihydrolipoyl dehydrogenase: lpdA; 2-oxoglutarate dehydrogenase E2 component (dihydrolipoamide succinyltransferase): odhB.
  3-Dehydroshikimate <=> 3,4-Dihydroxybenzoate. 3-Dehydroshikimate <=> 3,4-Dihydroxybenzoate + H2O (R01627, EC 4.2.1.118). Catalysed by 3-dehydroshikimate dehydratase: K3740_00460.
  Malonyl-[acyl-carrier protein] + Hexadecanoyl-[acp] <=> 3-Oxostearoyl-[acp]. Hexadecanoyl-[acp] + Malonyl-[acyl-carrier protein] <=> 3-Oxostearoyl-[acp] + Acyl-carrier protein + CO2 (R07762, EC 2.3.1.179, 2.3.1.41). Catalysed by 3-oxoacyl-[acyl-carrier-protein] synthase I: fabB; 3-oxoacyl-[acyl-carrier-protein] synthase II: fabF.
  3-Oxostearoyl-[acp] <=> (3R)-3-Hydroxyoctadecanoyl-[acyl-carrier protein]. 3-Oxostearoyl-[acp] + NADPH + H+ <=> (3R)-3-Hydroxyoctadecanoyl-[acyl-carrier protein] + NADP+ (R07763, EC 1.1.1.100). Catalysed by 3-oxoacyl-[acyl-carrier protein] reductase: K3740_04625, K3740_09720, fabG, K3740_10720, K3740_16975.

Name of this pathway: Metabolic pathways - Ruegeria conchae
KEGG pathway rcon01100
